# Streptomycin biosynthesis - Enterobacter lignolyticus G5
KEGG pathway kle00521
Organism: Enterobacter lignolyticus G5 (Prokaryotes > Bacteria > Enterobacteria > Pluralibacter)
Projected from a reference pathway through KEGG orthologs, so not all of it need apply to this organism.
Class: Metabolism > Biosynthesis of other secondary metabolites

Streptomycin is an aminocyclitol-aminoglycoside antibiotic produced by Streptomyces griseus. Streptomycin consists of aminocyclitol (streptidine), 6-deoxyhexose (streptose), and N-methyl-L-glucosamine moieties, which are formed by independent biosynthetic pathways. All of the moieties are derived from D-glucose. The streptidine moiety is synthesized via myo-inositol, which is then oxidized at C-1 and transaminated to give scyllo-inosamine. After phosphorylation, the compound is transamidinated by arginine. The same procedure is repeated at the C-3 position. The streptose moiety is made from D-glucose via a dTDP-glucose pathway. The exact biosynthetic route for the N-methyl-L-glucosamine moiety is unknown, though the biosynthetic gene cluster have been proposed.

## dTDP-L-Rha biosynthesis, Glc-1P => dTDP-L-Rha (module M00793, partly present)
(1) D-Glucose 1-phosphate => dTDP-glucose. dTTP + D-Glucose 1-phosphate <=> Diphosphate + dTDP-glucose (R02328, EC 2.7.7.24). Catalysed by glucose-1-phosphate thymidylyltransferase: AO703_13715.
(2) dTDP-glucose => dTDP-4-oxo-6-deoxy-D-glucose. Reaction R06513. No gene is listed for this step.
(3) dTDP-4-oxo-6-deoxy-D-glucose <=> dTDP-4-dehydro-beta-L-rhamnose (R06514, EC 5.1.3.13). Catalysed by dTDP-4-dehydrorhamnose 3,5-epimerase: AO703_13705.
(4) dTDP-4-dehydro-beta-L-rhamnose => dTDP-L-rhamnose. dTDP-L-rhamnose + NADP+ <=> dTDP-4-dehydro-beta-L-rhamnose + NADPH + H+ (R02777, EC 1.1.1.133). Catalysed by dTDP-4-dehydrorhamnose reductase: AO703_13710.

## Further reactions
* D-Glucose 1-phosphate <=> D-Glucose 6-phosphate (R08639, EC 5.4.2.2). Catalysed by phosphoglucomutase: AO703_06670.
* 1D-myo-Inositol 3-phosphate => myo-Inositol. 1D-myo-Inositol 3-phosphate + H2O <=> myo-Inositol + Orthophosphate (R01187, EC 3.1.3.25). Catalysed by myo-inositol-1(or 4)-monophosphatase: AO703_15745.
* myo-Inositol => 2,4,6/3,5-Pentahydroxycyclohexanone. myo-Inositol + NAD+ <=> 2,4,6/3,5-Pentahydroxycyclohexanone + NADH + H+ (R01183, EC 1.1.1.18). Catalysed by myo-inositol 2-dehydrogenase / D-chiro-inositol 1-dehydrogenase: AO703_15565, AO703_18125, AO703_18135.
* D-Glucose => D-Glucose 6-phosphate. ATP + D-Glucose <=> ADP + D-Glucose 6-phosphate (R00299, EC 2.7.1.2). Catalysed by glucokinase: glk (AO703_15050).
